One subsystem of iSBO_1134 (pascalaldo/bigg_models_data), a genome-scale metabolic model of an organism or community that the file does not name: 68 reactions and 50 genes.
The model file names no subsystems; reactions are grouped by the subsystem or pathway that their identifiers have in BiGG, VMH, KEGG or MetaCyc, so a group may be only a fragment of its pathway.

reaction | equation | compartment | EC | gene rule | PMID
core oligosaccharide lipid A transport via ABC system (periplasm) | ATP [cytosol] + core oligosaccharide lipid A [cytosol] + H2O [cytosol] → ADP [cytosol] + core oligosaccharide lipid A [periplasm] + H+ [cytosol] + Phosphate [cytosol] | several | - | SBO_2202 | -
Lipid A core kinase (periplasm) | core oligosaccharide lipid A + Undecaprenyl diphosphate → core oligosaccharide lipid A diphosphate + Undecaprenyl phosphate | periplasm | - | SBO_2150 | -
core oligosaccharide lipid A diphosphate transport via ABC system (periplasm to extracellular) | ATP [cytosol] + core oligosaccharide lipid A diphosphate [periplasm] + H2O [cytosol] → ADP [cytosol] + core oligosaccharide lipid A diphosphate [extracellular space] + H+ [cytosol] + Phosphate [cytosol] | several | - | SBO_3182 and SBO_3181 and SBO_3183 and SBO_4179 and SBO_4178 | -
undecaprenyl phosphate transport (cytoplasm to periplasm) | Undecaprenyl phosphate [periplasm] → Undecaprenyl phosphate [cytosol] | several | - | - | -
undecaprenyl phosphate-L-Ara4FN transferase | Undecaprenyl phosphate + uridine 5''-diphospho-{beta}-4-deoxy-4-formamido-L-arabinose → undecaprenyl phosphate-4-amino-4-formyl-L-arabinose + UDP | cytosol | - | SBO_2291 | -
undecaprenyl phosphate-L-Ara4FN formylase | H2O + undecaprenyl phosphate-4-amino-4-formyl-L-arabinose → Formate + undecaprenyl phosphate-4-amino-4-deoxy-L-arabinose | cytosol | - | SBO_2293 | -
transport (cytoplasm to periplasm) | undecaprenyl phosphate-4-amino-4-deoxy-L-arabinose [cytosol] → undecaprenyl phosphate-4-amino-4-deoxy-L-arabinose [periplasm] | several | - | arnE and SBO_2295 | -
4-amino-4-deoxy-L-arabinotransferase (LPS lipid A modification, periplasmic face of membrane)) | core oligosaccharide lipid A + undecaprenyl phosphate-4-amino-4-deoxy-L-arabinose → 4-Amino-4-deoxy-L-arabinose modified core oligosaccharide lipid A + Undecaprenyl phosphate | periplasm | - | SBO_2294 | -
arabinose modified core oligosaccharide lipid A transport via ABC system (periplasm to extracellular) | 4-Amino-4-deoxy-L-arabinose modified core oligosaccharide lipid A [periplasm] + ATP [cytosol] + H2O [cytosol] → 4-Amino-4-deoxy-L-arabinose modified core oligosaccharide lipid A [extracellular space] + ADP [cytosol] + H+ [cytosol] + Phosphate [cytosol] | several | - | SBO_3182 and SBO_3181 and SBO_3183 and SBO_4179 and SBO_4178 | -
core oligosaccharide lipid A transport via ABC system (periplasm to extracellular) | ATP [cytosol] + core oligosaccharide lipid A [periplasm] + H2O [cytosol] → ADP [cytosol] + core oligosaccharide lipid A [extracellular space] + H+ [cytosol] + Phosphate [cytosol] | several | - | SBO_3182 and SBO_3181 and SBO_3183 and SBO_4179 and SBO_4178 | -
core oligosaccharide lipid A:hexadecanoate transferase (n-C16:0) (extracellular membrane) | core oligosaccharide lipid A + H+ + Hexadecanoate (n-C16:0) → H2O + hepta-acylated core oligosaccharide lipid A (E. coli) | extracellular space | - | SBO_0487 | -
enterobacterial common antigen (x4) core oligosaccharide lipid A transport via ABC system (periplasm to extracellular) | ATP [cytosol] + (enterobacterial common antigen)x4 core oligosaccharide lipid A [periplasm] + H2O [cytosol] → ADP [cytosol] + (enterobacterial common antigen)x4 core oligosaccharide lipid A [extracellular space] + H+ [cytosol] + Phosphate [cytosol] | several | - | SBO_3182 and SBO_3181 and SBO_3183 and SBO_4179 and SBO_4178 | -
enterobacterial common antigen transferase (flippase, cytoplasm to periplasm) | Undecaprenyl-diphospho N-acetylglucosamine-N-acetylmannosaminuronate-N-acetamido-4,6-dideoxy-D-galactose [cytosol] → Undecaprenyl-diphospho N-acetylglucosamine-N-acetylmannosaminuronate-N-acetamido-4,6-dideoxy-D-galactose [periplasm] | several | - | SBO_3803 | -
enterobacterial common antigen polymerase (periplasm) | 2 Undecaprenyl-diphospho N-acetylglucosamine-N-acetylmannosaminuronate-N-acetamido-4,6-dideoxy-D-galactose → (enterobacterial common antigen)x2 undecaprenyl-diphosphate + H+ + Undecaprenyl diphosphate | periplasm | - | SBO_3805 and SBO_3796 | -
enterobacterial common antigen polymerase (periplasm) | (enterobacterial common antigen)x2 undecaprenyl-diphosphate + Undecaprenyl-diphospho N-acetylglucosamine-N-acetylmannosaminuronate-N-acetamido-4,6-dideoxy-D-galactose → (enterobacterial common antigen)x3 undecaprenyl-diphosphate + H+ + Undecaprenyl diphosphate | periplasm | - | SBO_3805 and SBO_3796 | -
enterobacterial common antigen polymerase (periplasm) | (enterobacterial common antigen)x3 undecaprenyl-diphosphate + Undecaprenyl-diphospho N-acetylglucosamine-N-acetylmannosaminuronate-N-acetamido-4,6-dideoxy-D-galactose → (enterobacterial common antigen)x4 undecaprenyl-diphosphate + H+ + Undecaprenyl diphosphate | periplasm | - | SBO_3805 and SBO_3796 | -
glucosyltransferase I (LPS core synthesis) | inner core oligosaccharide lipid A (E coli) + UDPglucose → glucosyl-inner core oligosaccharide lipid A + H+ + UDP | cytosol | - | SBO_3633 | -
KDO(2)-lipid IV A transport via ABC system (periplasm to extracellular) | ATP [cytosol] + H2O [cytosol] + KDO(2)-lipid IV(A) [periplasm] → ADP [cytosol] + H+ [cytosol] + KDO(2)-lipid IV(A) [extracellular space] + Phosphate [cytosol] | several | - | SBO_3182 and SBO_3181 and SBO_3183 and SBO_4179 and SBO_4178 | -
3-deoxy -D-manno-octulosonic -acid 8-phosphate synthase | D-Arabinose 5-phosphate + H2O + Phosphoenolpyruvate → 3-Deoxy-D-manno-octulosonate 8-phosphate + Phosphate | cytosol | 2.5.1.55 | SBO_1852 | -
3-deoxy-manno-octulosonate-8-phosphatase | H2O + 3-Deoxy-D-manno-octulosonate 8-phosphate → 3-Deoxy-D-manno-2-octulosonate + Phosphate | cytosol | 3.1.3.45 | SBO_3184 | -
3-deoxy-manno-octulosonate cytidylyltransferase | CTP + 3-Deoxy-D-manno-2-octulosonate → CMP-3-deoxy-D-manno-octulosonate + Diphosphate | cytosol | 2.7.7.38 | SBO_2206 | -
3-deoxy-D-manno-octulosonic acid transferase | CMP-3-deoxy-D-manno-octulosonate + 2,3,2'3'-Tetrakis(beta-hydroxymyristoyl)-D-glucosaminyl-1,6-beta-D-glucosamine 1,4'-bisphosphate → CMP + H+ + KDO-lipid IV(A) | cytosol | 2.4.99.12 | SBO_3635 | -
3-deoxy-D-manno-octulosonic acid transferase | CMP-3-deoxy-D-manno-octulosonate + KDO-lipid IV(A) → CMP + H+ + KDO(2)-lipid IV(A) | cytosol | 2.4.99.13 | SBO_3635 | -
Endotoxin Synthesis (lauroyl transferase) | Dodecanoyl-ACP (n-C12:0ACP) + KDO(2)-lipid IV(A) → acyl carrier protein + KDO(2)-lipid IV(A) with laurate | cytosol | 2.3.1.241 | SBO_2011 | -
UDP-N-acetylglucosamine acyltransferase | (R)-3-Hydroxytetradecanoyl-[acyl-carrier protein] + UDP-N-acetyl-D-glucosamine ⇌ acyl carrier protein + UDP-3-O-(3-hydroxytetradecanoyl)-N-acetylglucosamine | cytosol | 2.3.1.129 | SBO_1969 and SBO_0169 | -
UDP-3-O-acetylglucosamine deacetylase | H2O + UDP-3-O-(3-hydroxytetradecanoyl)-N-acetylglucosamine → Acetate + UDP-3-O-(3-hydroxytetradecanoyl)-D-glucosamine | cytosol | 3.5.1.108 | SBO_0083 | -
UDP-3-O-(3-hydroxymyristoyl)glucosamine acyltransferase | (R)-3-Hydroxytetradecanoyl-[acyl-carrier protein] + UDP-3-O-(3-hydroxytetradecanoyl)-D-glucosamine → acyl carrier protein + H+ + UDP-2,3-bis(3-hydroxytetradecanoyl)glucosamine | cytosol | 2.3.1.191 | SBO_0167 | -
Lipid A disaccaride synthase | 2,3-Bis(3-hydroxytetradecanoyl)-beta-D-glucosaminyl 1-phosphate + UDP-2,3-bis(3-hydroxytetradecanoyl)glucosamine → H+ + Lipid A Disaccharide + UDP | cytosol | 2.4.1.182 | SBO_0170 | -
Tetraacyldisaccharide 4'kinase | ATP + Lipid A Disaccharide → ADP + H+ + 2,3,2'3'-Tetrakis(beta-hydroxymyristoyl)-D-glucosaminyl-1,6-beta-D-glucosamine 1,4'-bisphosphate | cytosol | 2.7.1.130 | SBO_2203 | -
UDP-sugar hydrolase | H2O + UDP-2,3-bis(3-hydroxytetradecanoyl)glucosamine → 2 H+ + 2,3-Bis(3-hydroxytetradecanoyl)-beta-D-glucosaminyl 1-phosphate + UMP | cytosol | 3.6.1.54 | SBO_0419 | -
Endotoxin Synthesis (myristoyl transferase) | KDO(2)-lipid IV(A) with laurate + Myristoyl-ACP (n-C14:0ACP) → acyl carrier protein + KDO(2)-lipid (A) | cytosol | 2.3.1.243 | SBO_1172 | -
heptosyltransferase I (LPS core synthesis) | ADP-L-glycero-D-manno-heptose + KDO(2)-lipid (A) → ADP + H+ + heptosyl-kdo2-lipidA | cytosol | 2.4 | SBO_3626 | -
heptosyltransferase II (LPS core synthesis) | ADP-L-glycero-D-manno-heptose + heptosyl-kdo2-lipidA → ADP + H+ + heptosyl-heptosyl-kdo2-lipidA | cytosol | 2 | SBO_3625 | -
LPS heptose kinase I (LPS core synthesis) | ATP + heptosyl-heptosyl-kdo2-lipidA → ADP + H+ + phospho-heptosyl-heptosyl-kdo2-lipidA | cytosol | - | SBO_3632 | -
heptosyltransferase III (LPS core synthesis) | ADP-L-glycero-D-manno-heptose + phospho-heptosyl-heptosyl-kdo2-lipidA → ADP + H+ + heptosyl-phospho-heptosyl-heptosyl-kdo2-lipidA | cytosol | - | SBO_3634 | -
LPS heptose kinase II (LPS core synthesis) | ATP + heptosyl-phospho-heptosyl-heptosyl-kdo2-lipidA → ADP + H+ + phospho-heptosyl-phospho-heptosyl-heptosyl-kdo2-lipidA | cytosol | - | SBO_3629 | -
lipid A transport via ABC system (periplasm) | ATP [cytosol] + H2O [cytosol] + KDO(2)-lipid (A) [cytosol] → ADP [cytosol] + H+ [cytosol] + KDO(2)-lipid (A) [periplasm] + Phosphate [cytosol] | several | - | SBO_2202 | -
lipid A transport via ABC system (periplasm to extracellular) | ATP [cytosol] + H2O [cytosol] + KDO(2)-lipid (A) [periplasm] → ADP [cytosol] + H+ [cytosol] + KDO(2)-lipid (A) [extracellular space] + Phosphate [cytosol] | several | - | SBO_3182 and SBO_3181 and SBO_3183 and SBO_4179 and SBO_4178 | -
Lipid A:hexadecanoate transferase (n-C16:0) (extracellular membrane) | H+ + Hexadecanoate (n-C16:0) + KDO(2)-lipid (A) → H2O + hepta-acylated KDO(2)-lipid (A) | extracellular space | - | SBO_0487 | -
phosphoethanolamine transferase (c-C16:1) | KDO(2)-lipid (A) + phosphatidylethanolamine (dihexadec-9enoyl, n-C16:1) → 1,2-Diacyl-sn-glycerol (dihexadec-9-enoyl, n-C16:1) + phosphoethanolamine KDO(2)-lipid (A) | periplasm | - | SBO_3545 | -
phosphoethanolamine lipid A transport via ABC system (periplasm to extracellular) | ATP [cytosol] + phosphoethanolamine KDO(2)-lipid (A) [periplasm] + H2O [cytosol] → ADP [cytosol] + phosphoethanolamine KDO(2)-lipid (A) [extracellular space] + H+ [cytosol] + Phosphate [cytosol] | several | - | SBO_3182 and SBO_3181 and SBO_3183 and SBO_4179 and SBO_4178 | -
phosphoethanolamine transferase (c-C16:1) | KDO(2)-lipid (A) + phosphatidylethanolamine (dioctadec-11-enoyl, n-C18:1) → 1,2-Diacyl-sn-glycerol (dioctadec-11-enoyl, n-C18:1) + phosphoethanolamine KDO(2)-lipid (A) | periplasm | - | SBO_3545 | -
Endotoxin Synthesis (palmitoleoyl ACP) | cis-hexadec-9-enoyl-[acyl-carrier protein] (n-C16:1) + KDO(2)-lipid IV(A) → acyl carrier protein + KDO(2)-lipid IV(A) with palmitoleoyl | cytosol | - | SBO_2404 | -
Endotoxin Synthesis (myristoyl transferase) | KDO(2)-lipid IV(A) with palmitoleoyl + Myristoyl-ACP (n-C14:0ACP) → acyl carrier protein + cold adapted KDO(2)-lipid (A) | cytosol | - | SBO_1172 | -
lipid (cold) A transport via ABC system (periplasm) | ATP [cytosol] + H2O [cytosol] + cold adapted KDO(2)-lipid (A) [cytosol] → ADP [cytosol] + H+ [cytosol] + cold adapted KDO(2)-lipid (A) [periplasm] + Phosphate [cytosol] | several | - | SBO_2202 | -
cold lipid A transport via ABC system (periplasm to extracellular) | ATP [cytosol] + H2O [cytosol] + cold adapted KDO(2)-lipid (A) [periplasm] → ADP [cytosol] + H+ [cytosol] + cold adapted KDO(2)-lipid (A) [extracellular space] + Phosphate [cytosol] | several | - | SBO_3182 and SBO_3181 and SBO_3183 and SBO_4179 and SBO_4178 | -
O16 antigen (x4) core oligosaccharide lipid A transport via ABC system (periplasm to extracellular) | ATP [cytosol] + H2O [cytosol] + (O16 antigen)x4 core oligosaccharide lipid A [periplasm] → ADP [cytosol] + H+ [cytosol] + (O16 antigen)x4 core oligosaccharide lipid A [extracellular space] + Phosphate [cytosol] | several | - | SBO_3182 and SBO_3181 and SBO_3183 and SBO_4179 and SBO_4178 | -
rhamanosyl-N-acetylglucosamyl-undecaprenyl diphosphate O-acetyltransferase (LPS O16 antigen biosynthesis) | Acetyl-CoA + rhamanosyl-N-acetylglucosamyl-undecaprenyl diphosphate → O-acetyl-rhamanosyl-N-acetylglucosamyl-undecaprenyl diphosphate + CoA | cytosol | - | wbbJ | -
glucosyltransferase II (LPS O16 antigen biosynthesis) | galactofuranosyl-glucosyl-O-acetyl-rhamanosyl-N-acetylglucosamyl-undecaprenyl diphosphate + UDPglucose → H+ + O16 antigen undecaprenyl diphosphate + UDP | cytosol | - | - | -
sedoheptulose 7-phosphate isomerase | Sedoheptulose 7-phosphate → D-Glycero-D-manno-heptose 7-phosphate | cytosol | 5.3.1.28 | SBO_0213 | -
D-glycero-D-manno-heptose 7-phosphate kinase | ATP + D-Glycero-D-manno-heptose 7-phosphate → ADP + D-Glycero-D-manno-heptose 1,7-bisphosphate + H+ | cytosol | - | SBO_2908 | -
D-glycero-D-manno-heptose 1,7-bisphosphate phosphatase | D-Glycero-D-manno-heptose 1,7-bisphosphate + H2O → D-Glycero-D-manno-heptose 1-phosphate + Phosphate | cytosol | - | SBO_0189 | -
D-glycero-D-manno-hepose 1-phosphate adenyltransferase | ATP + D-Glycero-D-manno-heptose 1-phosphate + H+ → ADP-D-glycero-D-manno-heptose + Diphosphate | cytosol | 2.7.7.70 | SBO_2908 | -
ADP-D-glycero-D-manno-heptose epimerase | ADP-D-glycero-D-manno-heptose → ADP-L-glycero-D-manno-heptose | cytosol | 5.1.3.20 | SBO_3624 | -
UDP-galacturonate 4-epimerase | NAD+ + UDPgalacturonate ⇌ 2 H+ + NADH + UDP-D-glucuronate | cytosol | - | SBO_0856 | -
UDP-glucuronate C-4'' decarboxylase | NAD+ + UDP-D-glucuronate → CO2 + NADH + UDP-4-keto-pyranose | cytosol | 1.1.1.305 | SBO_2292 | -
UDP-4''-ketopentose:UDP-4-amino-4-deoxy-L-arabinose aminotransferase | L-Glutamate + UDP-4-keto-pyranose ⇌ 2-Oxoglutarate + uridine 5''-diphospho-{beta}-4-deoxy-4-amino-L-arabinose | cytosol | 2.6.1.87 | SBO_2290 | -
UDP-L-Ara4N formyltransferase | 10-Formyltetrahydrofolate + uridine 5''-diphospho-{beta}-4-deoxy-4-amino-L-arabinose → H+ + 5,6,7,8-Tetrahydrofolate + uridine 5''-diphospho-{beta}-4-deoxy-4-formamido-L-arabinose | cytosol | 2.1.2.13 | SBO_2292 | -
galactosyltransferase I LPS R1 core synthesis | R1 glucosyl glucosyl glucosyl inner core oligosaccharide lipid A with laurate + UDPgalactose → R1 galactosyl glucosyl glucosyl glucosyl inner core oligosaccharide lipid A with laurate + H+ + UDP | cytosol | - | SBO_3630 | -
galactosyltransferase II LPS R1 core synthesis | R1 galactosyl glucosyl glucosyl glucosyl inner core oligosaccharide lipid A with laurate + UDPgalactose → core oligosaccharide lipid A with laurate + H+ + UDP | cytosol | - | SBO_3628 | -
LPS heptose kinase II LPS core synthesis | ATP + heptosyl phospho heptosyl heptosyl kdo2 lipidA with laurate → ADP + H+ + R1 inner core oligosaccharide lipid A E coli with laurate | cytosol | - | SBO_3629 | -
LPS heptose kinase II LPS core synthesis | ATP + heptosyl phospho heptosyl heptosyl kdo2 lipidA → ADP + H+ + R1 inner core oligosaccharide lipid A E coli | cytosol | - | SBO_3629 | -
galactosyltransferase I LPS R1 core synthesis | R1 glucosyl glucosyl glucosyl inner core oligosaccharide lipid A + UDPgalactose → R1 galactosyl glucosyl glucosyl glucosyl inner core oligosaccharide lipid A + H+ + UDP | cytosol | - | SBO_3630 | -
galactosyltransferase II LPS R1 core synthesis | R1 galactosyl glucosyl glucosyl glucosyl inner core oligosaccharide lipid A + UDPgalactose → core oligosaccharide lipid A + H+ + UDP | cytosol | - | SBO_3628 | -
glucosyltransferase II (LPS core synthesis) | galactosyl-glucosyl-inner core oligosaccharide lipid A + UDPglucose → glucosyl-galactosyl-glucosyl-inner core oligosaccharide lipid A + H+ + UDP | cytosol | - | SBO_3631 | -
glucosyltransferase III (LPS core synthesis) | glucosyl-galactosyl-glucosyl-inner core oligosaccharide lipid A + UDPglucose → glucosyl-glucosyl-galactosyl-glucosyl-inner core oligosaccharide lipid A + H+ + UDP | cytosol | - | SBO_3628 | -
phosphoethanolamine lipid IVa transport via vector periplasm to extracellular | periplasmic lipid A binding protein + 1' Phosphoethanolamin lipidIVa → 1' Phosphoethanolamin lipidIVa | periplasm | - | (SBO_3181 and SBO_4179 and SBO_4178) or (SBO_3181 and SBO_4179 and SBO_4178 and SBO_3183) | -
phosphoethanolamine lipid IVa transport via vector periplasm to extracellular | 1' Phosphoethanolamin lipidIVa [periplasm] → periplasmic lipid A binding protein [periplasm] + 1' Phosphoethanolamin lipidIVa [extracellular space] | several | - | SBO_0043 and SBO_0505 | -

Subsystem: Lipopolysaccharide Biosynthesis / Recycling